Butanoate metabolism in Saccharomyces cerevisiae S288C
Subsystem of The Consensus Genome-Scale Metabolic Model of Yeast (laksherthanlife/model-frederick), a genome-scale metabolic model of Saccharomyces cerevisiae S288C. It holds 6 reactions and 5 genes.

1. (R,R)-butanediol dehydrogenase, EC 1.1.1.4
   (R,R)-2,3-butanediol + NAD <-> (R)-acetoin + H+ + NADH  (cytoplasm)
   Genes: BDH1

2. acetaldehyde condensation, EC 4.1.1.-, 4.1.1.1, 4.1.1.43, 4.1.1.74
   2 acetaldehyde -> (R)-acetoin  (cytoplasm)
   Genes: PDC6 or PDC1 or PDC5
   Evidence: PMID 12902239

3. (R)-Acetoin:NAD+ oxidoreductase, EC 1.1.1.303
   H+ + NADH + diacetyl -> (R)-acetoin + NAD  (cytoplasm)
   Genes: BDH2
   Note: added after new annotation (PR #142) | rxnDirection curated (PR #227)

4. Probable diacetyl reductase [(R)-acetoin forming] 2 (EC 1.1.1.303)
   NAD [nucleus] + (R)-acetoin [nucleus] <-> H+ [cytoplasm] + diacetyl [nucleus] + NADH [nucleus]
   Genes: BDH2
   Note: added after new annotation (PR #142)

5. Acetoacetate:CoA ligase (AMP-forming), EC 6.2.1.16
   ATP + CoA + acetoacetate -> acetoacetyl-CoA + AMP + diphosphate  (cytoplasm)
   Note: added after the Biolog update (PR #149); rhea:16117;acetoacetate_C Source

6. meso-2,3-butanediol dehydrogenase, EC 1.1.1.-
   NAD + meso-2,3-butanediol <-> H+ + NADH + acetoin  (cytoplasm)
   Genes: BDH2 or BDH1
   Note: New rxns from databases curation (PR #304)

Genes: BDH1, PDC6, PDC1, PDC5, BDH2